EL (cumbof/muODE): L-lysine fermentation to acetate and butanoate
Organism: an organism or community that the file does not name
4 reactions and 3 genes.

1. acetyl-CoA:phosphate acetyltransferase (rxn00173_c0), EC 2.3.1.8
   Phosphate + Acetyl-CoA <-> CoA + Acetylphosphate  (cytosol)
   Genes: CP001726_1_1724
   KEGG R00230; MetaNetX MNXR103319

2. ATP:acetate phosphotransferase (rxn00225_c0), EC 2.7.2.1
   ATP + Acetate <-> ADP + Acetylphosphate  (cytosol)
   Genes: CP001726_1_1725
   KEGG R00315; MetaNetX MNXR95269

3. ATP:propanoate phosphotransferase (rxn00985_c0), EC 2.7.2.15, 2.7.2.1
   ATP + Propionate <-> ADP + Propionyl phosphate  (cytosol)
   Genes: CP001726_1_1725
   KEGG R01353; MetaNetX MNXR106946

4. Butyryl-CoA dehydrogenase (Etf complex) (rxn90001_c0), EC 1.3.1.109
   2 NADH + Crotonyl-CoA + 2 Oxidizedferredoxin -> 2 NAD + Butyryl-CoA + 2 Reducedferredoxin  (cytosol)
   Genes: CP001726_1_1854

Genes: CP001726_1_1724, CP001726_1_1725, CP001726_1_1854